One subsystem of Path2Models BMID000000140754, a genome-scale metabolic model of Leuconostoc citreum (strain KM20): 1 reaction and 3 genes.
The model assigns no subsystems; reactions are grouped by the KEGG pathway of their KEGG reaction, so a group may be only a fragment of its pathway. Arrows are two-way because the pipeline did not curate directions.

1. dTDPglucose 4,6-hydro-lyase, EC 4.2.1.46
   H2O + dTDP-4-dehydro-6-deoxy-alpha-D-glucose ⇌ dTDP-alpha-D-glucose  (intracellular)
   Genes: LCK_01193 or MetaCyc_GHNF_306_MONOMER or MetaCyc_GHNF_1216_MONOMER

Subsystem: Biosynthesis of vancomycin group antibiotics